One subsystem of AGORA2 Salmonella enterica subsp enterica serovar Enteritidis str 648901 1 17, a genome-scale metabolic model of Salmonella enterica subsp enterica serovar Enteritidis str 648901 1 17, version 2.01: 12 reactions and 13 genes.

reaction | equation | compartment | EC | gene rule | PMID
D-2,3-Dikety 4-deoxy-epi-inisitol dehydratase | D-2,3-Diketo 4-deoxy-epi-inositol + H2O → 5-Deoxy glucuronic acid + H+ | cytosol | 3.7.1.22 | SEEE1616_RS33025 | -
1-Phosphatidyl-1D-Myo-Inositol-3, 4-Bisphosphate 4-Phosphohydrolase | H2O + 1-phosphatidyl-1D-myo-inositol 3,4-bisphosphate(5-) → 1-phosphatidyl-1D-myo-inositol 3-phosphate(3-) + phosphate | cytosol | 3.1.3.66 | SEEE1616_RS45390 | -
Phosphatidylinositol-3, 4, 5-Trisphosphate 3-Phosphatase | H2O + 1-phosphatidyl-1D-myo-inositol 3,4-bisphosphate(5-) → 1-phosphatidyl-1D-myo-inositol 4-phosphate(3-) + phosphate | cytosol | 3.1.3.67 | WP_000106848.1 | -
ATP:1-phosphatidyl-1D-myo-inositol-4-phosphate 5-phosphotransferase | ATP + 1-phosphatidyl-1D-myo-inositol 4-phosphate(3-) ⇌ ADP + H+ + phosphatidylinositol 4,5-bisphosphate | cytosol | - | WP_000818621.1 or WP_000983569.1 | -
Phosphatidylinositol-3,4,5-trisphosphate 3-phosphohydrolase | H2O + 1-phosphatidyl-1D-myo-inositol 3,4,5-trisphosphate(7-) ⇌ phosphatidylinositol 4,5-bisphosphate + phosphate | cytosol | - | WP_000948786.1 | -
Inositol-1, 3-Bisphosphate 3-Phosphatase | H2O + 1D-myo-Inositol 1,3-bisphosphate → 1D-myo-inositol 1-phosphate(2-) + phosphate | cytosol | 3.1.3.64 | WP_000106848.1 | -
Myo-Inositol 1-Phosphatase | H2O + 1D-myo-inositol 1-phosphate(2-) → myo-inositol + phosphate | cytosol | 3.1.3.25 | SEEE1616_RS27640 | -
Inositol-1, 4, 5-Trisphosphate 3-Kinase | ATP + 1D-myo-inositol 1,4,5-trisphosphate(6-) → ADP + H+ + 1D-myo-inositol 1,3,4,5-tetrakisphosphate(8-) | cytosol | - | WP_000561676.1 or SEEE1616_RS38360 | -
Inositol-3, 4-Bisphosphate 4-Phosphatase | H2O + 1D-myo-Inositol 3,4-bisphosphate → 1D-myo-inositol 3-phosphate(2-) + phosphate | cytosol | 3.1.3.66 | SEEE1616_RS45390 | -
Myo-Inositol 3-Phosphatase | H2O + 1D-myo-inositol 3-phosphate(2-) → myo-inositol + phosphate | cytosol | 3.1.3.25 | SEEE1616_RS27640 | -
Myo-Inositol 4-Phosphatase | H2O + 1D-myo-inositol 4-phosphate(2-) → myo-inositol + phosphate | cytosol | 3.1.3.25 | SEEE1616_RS27640 | -
myo-Inositol-hexakisphosphate 6-phosphohydrolase | H2O + myo-inositol hexakisphosphate(12-) ⇌ myo-inositol 1,3,4,5,6-pentakisphosphate(10-) + phosphate | cytosol | - | SEEE1616_RS41260 or WP_001132983.1 or SEEE1616_RS48620 or SEEE1616_RS37930 | -

Genes: SEEE1616_RS33025, SEEE1616_RS45390, WP_000106848.1, WP_000561676.1, SEEE1616_RS38360, SEEE1616_RS27640, SEEE1616_RS41260, WP_001132983.1, SEEE1616_RS48620, SEEE1616_RS37930, WP_000948786.1, WP_000818621.1, WP_000983569.1

Subsystem: Inositol phosphate metabolism